One subsystem of AGORA2 Escherichia coli 2865200, a genome-scale metabolic model of Escherichia coli 2865200, version 2.01: 13 reactions and 12 genes.

1. ATP:Pantothenate 4-Phosphotransferase, EC 2.7.1.33
   ATP + pantetheine <-> ADP + H+ + Pantetheine 4-phosphate  (cytosol)
   Genes: 1116026.3.3211_7.peg or 1116026.3.5150_7.peg

2. Phosphopantetheine Adenylyltransferase (Ec 2.7.7.3)
   ATP + H+ + Pantetheine 4-phosphate -> Dephospho-CoA + Diphosphate  (cytosol)
   Genes: 1116026.3.3983_15.peg

3. Dephospho Coenzyme A Kinase, EC 2.7.1.24
   ATP + Dephospho-CoA -> ADP + CoA + H+  (cytosol)
   Genes: 1116026.3.103_12.peg

4. 2 dehydropantoate formaldehyde lyase 3 methyl 2 oxobutanoate forming
   2-Dehydropantoate <-> 3-methyl-2-oxobutanoate + formaldehyde  (cytosol)
   Genes: EC2865200_RS04440

5. 3-methyl-2-oxobutanoate hydroxymethyltransferase, EC 2.1.2.11
   3-methyl-2-oxobutanoate + H2O + 5,10-Methylenetetrahydrofolate -> 2-Dehydropantoate + 5,6,7,8-Tetrahydrofolate  (cytosol)
   Genes: 1116026.3.138.peg

6. 2-dehydropantoate 2-reductase, EC 1.1.1.169
   2-Dehydropantoate + H+ + NADPH -> NADP+ + (R)-Pantoate  (cytosol)
   Genes: 1116026.3.504.peg

7. pantothenate synthase, EC 6.3.2.1
   beta-alanine + ATP + (R)-Pantoate -> AMP + H+ + (R)-Pantothenate + Diphosphate  (cytosol)
   Genes: 1116026.3.137.peg

8. Pantothenate Kinase, EC 2.7.1.33
   ATP + (R)-Pantothenate -> D-4-Phosphopantothenate + ADP + H+  (cytosol)
   Genes: 1116026.3.3211_7.peg or 1116026.3.5150_7.peg

9. Phosphopantothenate-Cysteine Ligase, EC 6.3.2.-, 6.3.2.5
   D-4-Phosphopantothenate + ATP + L-cysteine -> N-((R)-4-Phosphopantothenoyl)-L-cysteine + AMP + H+ + Diphosphate  (cytosol)
   Genes: EC2865200_RS06295

10. Phosphopantothenoylcysteine Decarboxylase, EC 4.1.1.36
   N-((R)-4-Phosphopantothenoyl)-L-cysteine + H+ -> CO2 + Pantetheine 4-phosphate  (cytosol)
   Genes: 1116026.3.3988.peg

11. (R)-4-Phosphopantothenate:L-Cysteine Ligase Ec:6.3.2.5
   D-4-Phosphopantothenate + CTP + L-cysteine -> N-((R)-4-Phosphopantothenoyl)-L-cysteine + CMP + H+ + Diphosphate  (cytosol)
   Genes: 1116026.3.3988.peg

12. acyl-carrier protein synthase, EC 2.7.8.7
   apoprotein + CoA -> acyl carrier protein + H+ + adenosine 3,5-bismonophosphate(4-)  (cytosol)
   Genes: EC2865200_RS11490

13. [acyl-carrier-protein] phosphodiesterase, EC 3.1.4.14
   acyl carrier protein + H2O -> apoprotein + H+ + Pantetheine 4-phosphate  (cytosol)
   Genes: EC2865200_RS22355

Genes: EC2865200_RS04440, EC2865200_RS11490, EC2865200_RS22355, 1116026.3.103_12.peg, 1116026.3.504.peg, 1116026.3.138.peg, 1116026.3.137.peg, 1116026.3.3211_7.peg, 1116026.3.5150_7.peg, 1116026.3.3988.peg, EC2865200_RS06295, 1116026.3.3983_15.peg

Subsystem: CoA synthesis